Reactions with no subsystem in Komagataella phaffii GS115 (part 78 of 115)
Subsystem of modelPP_Insulin (edkerk/pcSecYeastSpecies), a genome-scale metabolic model of Komagataella phaffii GS115. It holds 18082 reactions and 849 genes.

15399. r_PAS_chr1-4_0420_peptide_translation
   1182 H2O + 591 ATP + 591 GTP + 11 L-Tyrosyl-tRNA(Tyr) + 27 L-Alanyl-tRNA(Ala) + 15 L-Arginyl-tRNA(Arg) + 7 L-Asparaginyl-tRNA(Asn) + 2 L-Cysteinyl-tRNA(Cys) + 18 L-Glutaminyl-tRNA(Gln) + 31 Glycyl-tRNA(Gly) + 5 L-Histidyl-tRNA(His) + 15 L-Isoleucyl-tRNA(Ile) + 35 L-Leucyl-tRNA(Leu) + 15 L-Lysine-tRNA (Lys) + 4 L-Methionyl-tRNA (Met) + 14 L-Phenylalanyl-tRNA(Phe) + 11 L-Prolyl-tRNA(Pro) + 16 L-Seryl-tRNA(Ser) + 22 L-Threonyl-tRNA(Thr) + 7 L-Tryptophanyl-tRNA(Trp) + 20 L-Valyl-tRNA(Val) + 8 L-Aspartyl-tRNA(Asp) + 12 L-Glutamyl-tRNA(Glu) → 1182 H+ + 1182 Phosphate + 591 ADP + 591 GDP + 11 tRNA(Tyr) + 27 tRNA(Ala) + 15 tRNA(Arg) + 7 tRNA(Asn) + 2 tRNA(Cys) + 18 tRNA(Gln) + 31 tRNA(Gly) + 5 tRNA(His) + 15 tRNA(Ile) + 35 tRNA(Leu) + 15 tRNA(Lys) + 4 tRNA(Met) + 14 tRNA(Phe) + 11 tRNA(Pro) + 16 tRNA(Ser) + 22 tRNA(Thr) + 7 tRNA(Trp) + 20 tRNA(Val) + 8 tRNA(Asp) + 12 tRNA (Glu) + PAS_chr1-4_0420_peptide  (cytoplasm)

15400. r_PAS_chr1-4_0421_peptide_translation
   1786 H2O + 893 ATP + 893 GTP + 10 L-Tyrosyl-tRNA(Tyr) + 37 L-Alanyl-tRNA(Ala) + 20 L-Arginyl-tRNA(Arg) + 24 L-Asparaginyl-tRNA(Asn) + 9 L-Cysteinyl-tRNA(Cys) + 17 L-Glutaminyl-tRNA(Gln) + 27 Glycyl-tRNA(Gly) + 13 L-Histidyl-tRNA(His) + 36 L-Isoleucyl-tRNA(Ile) + 32 L-Leucyl-tRNA(Leu) + 27 L-Lysine-tRNA (Lys) + 8 L-Methionyl-tRNA (Met) + 20 L-Phenylalanyl-tRNA(Phe) + 16 L-Prolyl-tRNA(Pro) + 31 L-Seryl-tRNA(Ser) + 28 L-Threonyl-tRNA(Thr) + L-Tryptophanyl-tRNA(Trp) + 32 L-Valyl-tRNA(Val) + 34 L-Aspartyl-tRNA(Asp) + 24 L-Glutamyl-tRNA(Glu) → 1786 H+ + 1786 Phosphate + 893 ADP + 893 GDP + 10 tRNA(Tyr) + 37 tRNA(Ala) + 20 tRNA(Arg) + 24 tRNA(Asn) + 9 tRNA(Cys) + 17 tRNA(Gln) + 27 tRNA(Gly) + 13 tRNA(His) + 36 tRNA(Ile) + 32 tRNA(Leu) + 27 tRNA(Lys) + 8 tRNA(Met) + 20 tRNA(Phe) + 16 tRNA(Pro) + 31 tRNA(Ser) + 28 tRNA(Thr) + tRNA(Trp) + 32 tRNA(Val) + 34 tRNA(Asp) + 24 tRNA (Glu) + PAS_chr1-4_0421_peptide  (cytoplasm)

15401. r_PAS_chr1-4_0423_peptide_translation
   1466 H2O + 733 ATP + 733 GTP + 13 L-Tyrosyl-tRNA(Tyr) + 27 L-Alanyl-tRNA(Ala) + 21 L-Arginyl-tRNA(Arg) + 13 L-Asparaginyl-tRNA(Asn) + 3 L-Cysteinyl-tRNA(Cys) + 11 L-Glutaminyl-tRNA(Gln) + 28 Glycyl-tRNA(Gly) + 5 L-Histidyl-tRNA(His) + 26 L-Isoleucyl-tRNA(Ile) + 34 L-Leucyl-tRNA(Leu) + 24 L-Lysine-tRNA (Lys) + 11 L-Methionyl-tRNA (Met) + 15 L-Phenylalanyl-tRNA(Phe) + 13 L-Prolyl-tRNA(Pro) + 40 L-Seryl-tRNA(Ser) + 20 L-Threonyl-tRNA(Thr) + 6 L-Tryptophanyl-tRNA(Trp) + 22 L-Valyl-tRNA(Val) + 11 L-Aspartyl-tRNA(Asp) + 23 L-Glutamyl-tRNA(Glu) → 1466 H+ + 1466 Phosphate + 733 ADP + 733 GDP + 13 tRNA(Tyr) + 27 tRNA(Ala) + 21 tRNA(Arg) + 13 tRNA(Asn) + 3 tRNA(Cys) + 11 tRNA(Gln) + 28 tRNA(Gly) + 5 tRNA(His) + 26 tRNA(Ile) + 34 tRNA(Leu) + 24 tRNA(Lys) + 11 tRNA(Met) + 15 tRNA(Phe) + 13 tRNA(Pro) + 40 tRNA(Ser) + 20 tRNA(Thr) + 6 tRNA(Trp) + 22 tRNA(Val) + 11 tRNA(Asp) + 23 tRNA (Glu) + PAS_chr1-4_0423_peptide  (cytoplasm)

15402. r_PAS_chr1-4_0425_peptide_translation
   1674 H2O + 837 ATP + 837 GTP + 7 L-Tyrosyl-tRNA(Tyr) + 32 L-Alanyl-tRNA(Ala) + 27 L-Arginyl-tRNA(Arg) + 20 L-Asparaginyl-tRNA(Asn) + 9 L-Cysteinyl-tRNA(Cys) + 10 L-Glutaminyl-tRNA(Gln) + 25 Glycyl-tRNA(Gly) + 9 L-Histidyl-tRNA(His) + 13 L-Isoleucyl-tRNA(Ile) + 45 L-Leucyl-tRNA(Leu) + 37 L-Lysine-tRNA (Lys) + 10 L-Methionyl-tRNA (Met) + 12 L-Phenylalanyl-tRNA(Phe) + 22 L-Prolyl-tRNA(Pro) + 26 L-Seryl-tRNA(Ser) + 30 L-Threonyl-tRNA(Thr) + 4 L-Tryptophanyl-tRNA(Trp) + 25 L-Valyl-tRNA(Val) + 25 L-Aspartyl-tRNA(Asp) + 30 L-Glutamyl-tRNA(Glu) → 1674 H+ + 1674 Phosphate + 837 ADP + 837 GDP + 7 tRNA(Tyr) + 32 tRNA(Ala) + 27 tRNA(Arg) + 20 tRNA(Asn) + 9 tRNA(Cys) + 10 tRNA(Gln) + 25 tRNA(Gly) + 9 tRNA(His) + 13 tRNA(Ile) + 45 tRNA(Leu) + 37 tRNA(Lys) + 10 tRNA(Met) + 12 tRNA(Phe) + 22 tRNA(Pro) + 26 tRNA(Ser) + 30 tRNA(Thr) + 4 tRNA(Trp) + 25 tRNA(Val) + 25 tRNA(Asp) + 30 tRNA (Glu) + PAS_chr1-4_0425_peptide  (cytoplasm)

15403. r_PAS_chr1-4_0426_peptide_translation
   1250 H2O + 625 ATP + 625 GTP + 12 L-Tyrosyl-tRNA(Tyr) + 32 L-Alanyl-tRNA(Ala) + 7 L-Arginyl-tRNA(Arg) + 14 L-Asparaginyl-tRNA(Asn) + 4 L-Cysteinyl-tRNA(Cys) + 12 L-Glutaminyl-tRNA(Gln) + 23 Glycyl-tRNA(Gly) + L-Histidyl-tRNA(His) + 16 L-Isoleucyl-tRNA(Ile) + 26 L-Leucyl-tRNA(Leu) + 13 L-Lysine-tRNA (Lys) + 4 L-Methionyl-tRNA (Met) + 16 L-Phenylalanyl-tRNA(Phe) + 9 L-Prolyl-tRNA(Pro) + 32 L-Seryl-tRNA(Ser) + 13 L-Threonyl-tRNA(Thr) + 8 L-Tryptophanyl-tRNA(Trp) + 21 L-Valyl-tRNA(Val) + 31 L-Aspartyl-tRNA(Asp) + 18 L-Glutamyl-tRNA(Glu) → 1250 H+ + 1250 Phosphate + 625 ADP + 625 GDP + 12 tRNA(Tyr) + 32 tRNA(Ala) + 7 tRNA(Arg) + 14 tRNA(Asn) + 4 tRNA(Cys) + 12 tRNA(Gln) + 23 tRNA(Gly) + tRNA(His) + 16 tRNA(Ile) + 26 tRNA(Leu) + 13 tRNA(Lys) + 4 tRNA(Met) + 16 tRNA(Phe) + 9 tRNA(Pro) + 32 tRNA(Ser) + 13 tRNA(Thr) + 8 tRNA(Trp) + 21 tRNA(Val) + 31 tRNA(Asp) + 18 tRNA (Glu) + PAS_chr1-4_0426_peptide  (cytoplasm)

15404. r_PAS_chr1-4_0429_peptide_translation
   1134 H2O + 567 ATP + 567 GTP + 7 L-Tyrosyl-tRNA(Tyr) + 15 L-Alanyl-tRNA(Ala) + 7 L-Arginyl-tRNA(Arg) + 18 L-Asparaginyl-tRNA(Asn) + 6 L-Cysteinyl-tRNA(Cys) + 11 L-Glutaminyl-tRNA(Gln) + 11 Glycyl-tRNA(Gly) + 8 L-Histidyl-tRNA(His) + 16 L-Isoleucyl-tRNA(Ile) + 29 L-Leucyl-tRNA(Leu) + 25 L-Lysine-tRNA (Lys) + 8 L-Methionyl-tRNA (Met) + 13 L-Phenylalanyl-tRNA(Phe) + 11 L-Prolyl-tRNA(Pro) + 18 L-Seryl-tRNA(Ser) + 18 L-Threonyl-tRNA(Thr) + 6 L-Tryptophanyl-tRNA(Trp) + 12 L-Valyl-tRNA(Val) + 20 L-Aspartyl-tRNA(Asp) + 24 L-Glutamyl-tRNA(Glu) → 1134 H+ + 1134 Phosphate + 567 ADP + 567 GDP + 7 tRNA(Tyr) + 15 tRNA(Ala) + 7 tRNA(Arg) + 18 tRNA(Asn) + 6 tRNA(Cys) + 11 tRNA(Gln) + 11 tRNA(Gly) + 8 tRNA(His) + 16 tRNA(Ile) + 29 tRNA(Leu) + 25 tRNA(Lys) + 8 tRNA(Met) + 13 tRNA(Phe) + 11 tRNA(Pro) + 18 tRNA(Ser) + 18 tRNA(Thr) + 6 tRNA(Trp) + 12 tRNA(Val) + 20 tRNA(Asp) + 24 tRNA (Glu) + PAS_chr1-4_0429_peptide  (cytoplasm)

15405. r_PAS_chr1-4_0441_peptide_translation
   2854 H2O + 1427 ATP + 1427 GTP + 31 L-Tyrosyl-tRNA(Tyr) + 41 L-Alanyl-tRNA(Ala) + 28 L-Arginyl-tRNA(Arg) + 40 L-Asparaginyl-tRNA(Asn) + 12 L-Cysteinyl-tRNA(Cys) + 25 L-Glutaminyl-tRNA(Gln) + 47 Glycyl-tRNA(Gly) + 27 L-Histidyl-tRNA(His) + 42 L-Isoleucyl-tRNA(Ile) + 52 L-Leucyl-tRNA(Leu) + 41 L-Lysine-tRNA (Lys) + 16 L-Methionyl-tRNA (Met) + 36 L-Phenylalanyl-tRNA(Phe) + 40 L-Prolyl-tRNA(Pro) + 49 L-Seryl-tRNA(Ser) + 41 L-Threonyl-tRNA(Thr) + 11 L-Tryptophanyl-tRNA(Trp) + 45 L-Valyl-tRNA(Val) + 47 L-Aspartyl-tRNA(Asp) + 42 L-Glutamyl-tRNA(Glu) → 2854 H+ + 2854 Phosphate + 1427 ADP + 1427 GDP + 31 tRNA(Tyr) + 41 tRNA(Ala) + 28 tRNA(Arg) + 40 tRNA(Asn) + 12 tRNA(Cys) + 25 tRNA(Gln) + 47 tRNA(Gly) + 27 tRNA(His) + 42 tRNA(Ile) + 52 tRNA(Leu) + 41 tRNA(Lys) + 16 tRNA(Met) + 36 tRNA(Phe) + 40 tRNA(Pro) + 49 tRNA(Ser) + 41 tRNA(Thr) + 11 tRNA(Trp) + 45 tRNA(Val) + 47 tRNA(Asp) + 42 tRNA (Glu) + PAS_chr1-4_0441_peptide  (cytoplasm)

15406. r_PAS_chr1-4_0445_peptide_translation
   650 H2O + 325 ATP + 325 GTP + 2 L-Tyrosyl-tRNA(Tyr) + 24 L-Alanyl-tRNA(Ala) + 5 L-Arginyl-tRNA(Arg) + 7 L-Asparaginyl-tRNA(Asn) + 5 L-Glutaminyl-tRNA(Gln) + 8 Glycyl-tRNA(Gly) + 2 L-Histidyl-tRNA(His) + 11 L-Isoleucyl-tRNA(Ile) + 15 L-Leucyl-tRNA(Leu) + 10 L-Lysine-tRNA (Lys) + 3 L-Methionyl-tRNA (Met) + 4 L-Phenylalanyl-tRNA(Phe) + 5 L-Prolyl-tRNA(Pro) + 17 L-Seryl-tRNA(Ser) + 6 L-Threonyl-tRNA(Thr) + 16 L-Valyl-tRNA(Val) + 6 L-Aspartyl-tRNA(Asp) + 16 L-Glutamyl-tRNA(Glu) → 650 H+ + 650 Phosphate + 325 ADP + 325 GDP + 2 tRNA(Tyr) + 24 tRNA(Ala) + 5 tRNA(Arg) + 7 tRNA(Asn) + 5 tRNA(Gln) + 8 tRNA(Gly) + 2 tRNA(His) + 11 tRNA(Ile) + 15 tRNA(Leu) + 10 tRNA(Lys) + 3 tRNA(Met) + 4 tRNA(Phe) + 5 tRNA(Pro) + 17 tRNA(Ser) + 6 tRNA(Thr) + 16 tRNA(Val) + 6 tRNA(Asp) + 16 tRNA (Glu) + PAS_chr1-4_0445_peptide  (cytoplasm)

15407. r_PAS_chr1-4_0447_peptide_translation
   1902 H2O + 951 ATP + 951 GTP + 14 L-Tyrosyl-tRNA(Tyr) + 25 L-Alanyl-tRNA(Ala) + 20 L-Arginyl-tRNA(Arg) + 23 L-Asparaginyl-tRNA(Asn) + 11 L-Cysteinyl-tRNA(Cys) + 19 L-Glutaminyl-tRNA(Gln) + 31 Glycyl-tRNA(Gly) + 10 L-Histidyl-tRNA(His) + 35 L-Isoleucyl-tRNA(Ile) + 48 L-Leucyl-tRNA(Leu) + 22 L-Lysine-tRNA (Lys) + 10 L-Methionyl-tRNA (Met) + 20 L-Phenylalanyl-tRNA(Phe) + 19 L-Prolyl-tRNA(Pro) + 55 L-Seryl-tRNA(Ser) + 25 L-Threonyl-tRNA(Thr) + 5 L-Tryptophanyl-tRNA(Trp) + 37 L-Valyl-tRNA(Val) + 18 L-Aspartyl-tRNA(Asp) + 28 L-Glutamyl-tRNA(Glu) → 1902 H+ + 1902 Phosphate + 951 ADP + 951 GDP + 14 tRNA(Tyr) + 25 tRNA(Ala) + 20 tRNA(Arg) + 23 tRNA(Asn) + 11 tRNA(Cys) + 19 tRNA(Gln) + 31 tRNA(Gly) + 10 tRNA(His) + 35 tRNA(Ile) + 48 tRNA(Leu) + 22 tRNA(Lys) + 10 tRNA(Met) + 20 tRNA(Phe) + 19 tRNA(Pro) + 55 tRNA(Ser) + 25 tRNA(Thr) + 5 tRNA(Trp) + 37 tRNA(Val) + 18 tRNA(Asp) + 28 tRNA (Glu) + PAS_chr1-4_0447_peptide  (cytoplasm)

15408. r_PAS_chr1-4_0448_peptide_translation
   778 H2O + 389 ATP + 389 GTP + 5 L-Tyrosyl-tRNA(Tyr) + 8 L-Alanyl-tRNA(Ala) + 6 L-Arginyl-tRNA(Arg) + 12 L-Asparaginyl-tRNA(Asn) + L-Cysteinyl-tRNA(Cys) + 10 L-Glutaminyl-tRNA(Gln) + 13 Glycyl-tRNA(Gly) + 2 L-Histidyl-tRNA(His) + 12 L-Isoleucyl-tRNA(Ile) + 27 L-Leucyl-tRNA(Leu) + 19 L-Lysine-tRNA (Lys) + 2 L-Methionyl-tRNA (Met) + 9 L-Phenylalanyl-tRNA(Phe) + 3 L-Prolyl-tRNA(Pro) + 11 L-Seryl-tRNA(Ser) + 14 L-Threonyl-tRNA(Thr) + 17 L-Valyl-tRNA(Val) + 12 L-Aspartyl-tRNA(Asp) + 11 L-Glutamyl-tRNA(Glu) → 778 H+ + 778 Phosphate + 389 ADP + 389 GDP + 5 tRNA(Tyr) + 8 tRNA(Ala) + 6 tRNA(Arg) + 12 tRNA(Asn) + tRNA(Cys) + 10 tRNA(Gln) + 13 tRNA(Gly) + 2 tRNA(His) + 12 tRNA(Ile) + 27 tRNA(Leu) + 19 tRNA(Lys) + 2 tRNA(Met) + 9 tRNA(Phe) + 3 tRNA(Pro) + 11 tRNA(Ser) + 14 tRNA(Thr) + 17 tRNA(Val) + 12 tRNA(Asp) + 11 tRNA (Glu) + PAS_chr1-4_0448_peptide  (cytoplasm)

15409. r_PAS_chr1-4_0450_peptide_translation
   1222 H2O + 611 ATP + 611 GTP + 11 L-Tyrosyl-tRNA(Tyr) + 26 L-Alanyl-tRNA(Ala) + 7 L-Arginyl-tRNA(Arg) + 16 L-Asparaginyl-tRNA(Asn) + L-Cysteinyl-tRNA(Cys) + 9 L-Glutaminyl-tRNA(Gln) + 17 Glycyl-tRNA(Gly) + 4 L-Histidyl-tRNA(His) + 25 L-Isoleucyl-tRNA(Ile) + 28 L-Leucyl-tRNA(Leu) + 31 L-Lysine-tRNA (Lys) + 4 L-Methionyl-tRNA (Met) + 11 L-Phenylalanyl-tRNA(Phe) + 9 L-Prolyl-tRNA(Pro) + 19 L-Seryl-tRNA(Ser) + 14 L-Threonyl-tRNA(Thr) + 5 L-Tryptophanyl-tRNA(Trp) + 22 L-Valyl-tRNA(Val) + 19 L-Aspartyl-tRNA(Asp) + 27 L-Glutamyl-tRNA(Glu) → 1222 H+ + 1222 Phosphate + 611 ADP + 611 GDP + 11 tRNA(Tyr) + 26 tRNA(Ala) + 7 tRNA(Arg) + 16 tRNA(Asn) + tRNA(Cys) + 9 tRNA(Gln) + 17 tRNA(Gly) + 4 tRNA(His) + 25 tRNA(Ile) + 28 tRNA(Leu) + 31 tRNA(Lys) + 4 tRNA(Met) + 11 tRNA(Phe) + 9 tRNA(Pro) + 19 tRNA(Ser) + 14 tRNA(Thr) + 5 tRNA(Trp) + 22 tRNA(Val) + 19 tRNA(Asp) + 27 tRNA (Glu) + PAS_chr1-4_0450_peptide  (cytoplasm)

15410. r_PAS_chr1-4_0458_peptide_translation
   2438 H2O + 1219 ATP + 1219 GTP + 17 L-Tyrosyl-tRNA(Tyr) + 47 L-Alanyl-tRNA(Ala) + 23 L-Arginyl-tRNA(Arg) + 24 L-Asparaginyl-tRNA(Asn) + 13 L-Cysteinyl-tRNA(Cys) + 20 L-Glutaminyl-tRNA(Gln) + 60 Glycyl-tRNA(Gly) + 12 L-Histidyl-tRNA(His) + 43 L-Isoleucyl-tRNA(Ile) + 45 L-Leucyl-tRNA(Leu) + 44 L-Lysine-tRNA (Lys) + 24 L-Methionyl-tRNA (Met) + 22 L-Phenylalanyl-tRNA(Phe) + 28 L-Prolyl-tRNA(Pro) + 45 L-Seryl-tRNA(Ser) + 35 L-Threonyl-tRNA(Thr) + 3 L-Tryptophanyl-tRNA(Trp) + 35 L-Valyl-tRNA(Val) + 34 L-Aspartyl-tRNA(Asp) + 35 L-Glutamyl-tRNA(Glu) → 2438 H+ + 2438 Phosphate + 1219 ADP + 1219 GDP + 17 tRNA(Tyr) + 47 tRNA(Ala) + 23 tRNA(Arg) + 24 tRNA(Asn) + 13 tRNA(Cys) + 20 tRNA(Gln) + 60 tRNA(Gly) + 12 tRNA(His) + 43 tRNA(Ile) + 45 tRNA(Leu) + 44 tRNA(Lys) + 24 tRNA(Met) + 22 tRNA(Phe) + 28 tRNA(Pro) + 45 tRNA(Ser) + 35 tRNA(Thr) + 3 tRNA(Trp) + 35 tRNA(Val) + 34 tRNA(Asp) + 35 tRNA (Glu) + PAS_chr1-4_0458_peptide  (cytoplasm)

15411. r_PAS_chr1-4_0459_peptide_translation
   1714 H2O + 857 ATP + 857 GTP + 17 L-Tyrosyl-tRNA(Tyr) + 11 L-Alanyl-tRNA(Ala) + 17 L-Arginyl-tRNA(Arg) + 33 L-Asparaginyl-tRNA(Asn) + 3 L-Cysteinyl-tRNA(Cys) + 23 L-Glutaminyl-tRNA(Gln) + 19 Glycyl-tRNA(Gly) + 8 L-Histidyl-tRNA(His) + 27 L-Isoleucyl-tRNA(Ile) + 61 L-Leucyl-tRNA(Leu) + 21 L-Lysine-tRNA (Lys) + 12 L-Methionyl-tRNA (Met) + 20 L-Phenylalanyl-tRNA(Phe) + 15 L-Prolyl-tRNA(Pro) + 41 L-Seryl-tRNA(Ser) + 22 L-Threonyl-tRNA(Thr) + 6 L-Tryptophanyl-tRNA(Trp) + 23 L-Valyl-tRNA(Val) + 20 L-Aspartyl-tRNA(Asp) + 29 L-Glutamyl-tRNA(Glu) → 1714 H+ + 1714 Phosphate + 857 ADP + 857 GDP + 17 tRNA(Tyr) + 11 tRNA(Ala) + 17 tRNA(Arg) + 33 tRNA(Asn) + 3 tRNA(Cys) + 23 tRNA(Gln) + 19 tRNA(Gly) + 8 tRNA(His) + 27 tRNA(Ile) + 61 tRNA(Leu) + 21 tRNA(Lys) + 12 tRNA(Met) + 20 tRNA(Phe) + 15 tRNA(Pro) + 41 tRNA(Ser) + 22 tRNA(Thr) + 6 tRNA(Trp) + 23 tRNA(Val) + 20 tRNA(Asp) + 29 tRNA (Glu) + PAS_chr1-4_0459_peptide  (cytoplasm)

15412. r_PAS_chr1-4_0463_peptide_translation
   1846 H2O + 923 ATP + 923 GTP + 18 L-Tyrosyl-tRNA(Tyr) + 28 L-Alanyl-tRNA(Ala) + 21 L-Arginyl-tRNA(Arg) + 23 L-Asparaginyl-tRNA(Asn) + 9 L-Cysteinyl-tRNA(Cys) + 24 L-Glutaminyl-tRNA(Gln) + 27 Glycyl-tRNA(Gly) + 8 L-Histidyl-tRNA(His) + 26 L-Isoleucyl-tRNA(Ile) + 39 L-Leucyl-tRNA(Leu) + 45 L-Lysine-tRNA (Lys) + 6 L-Methionyl-tRNA (Met) + 20 L-Phenylalanyl-tRNA(Phe) + 19 L-Prolyl-tRNA(Pro) + 24 L-Seryl-tRNA(Ser) + 14 L-Threonyl-tRNA(Thr) + 6 L-Tryptophanyl-tRNA(Trp) + 30 L-Valyl-tRNA(Val) + 24 L-Aspartyl-tRNA(Asp) + 50 L-Glutamyl-tRNA(Glu) → 1846 H+ + 1846 Phosphate + 923 ADP + 923 GDP + 18 tRNA(Tyr) + 28 tRNA(Ala) + 21 tRNA(Arg) + 23 tRNA(Asn) + 9 tRNA(Cys) + 24 tRNA(Gln) + 27 tRNA(Gly) + 8 tRNA(His) + 26 tRNA(Ile) + 39 tRNA(Leu) + 45 tRNA(Lys) + 6 tRNA(Met) + 20 tRNA(Phe) + 19 tRNA(Pro) + 24 tRNA(Ser) + 14 tRNA(Thr) + 6 tRNA(Trp) + 30 tRNA(Val) + 24 tRNA(Asp) + 50 tRNA (Glu) + PAS_chr1-4_0463_peptide  (cytoplasm)

15413. r_PAS_chr1-4_0465_peptide_translation
   1162 H2O + 581 ATP + 581 GTP + 9 L-Tyrosyl-tRNA(Tyr) + 33 L-Alanyl-tRNA(Ala) + 15 L-Arginyl-tRNA(Arg) + 17 L-Asparaginyl-tRNA(Asn) + L-Cysteinyl-tRNA(Cys) + 6 L-Glutaminyl-tRNA(Gln) + 13 Glycyl-tRNA(Gly) + 3 L-Histidyl-tRNA(His) + 22 L-Isoleucyl-tRNA(Ile) + 25 L-Leucyl-tRNA(Leu) + 22 L-Lysine-tRNA (Lys) + 7 L-Methionyl-tRNA (Met) + 9 L-Phenylalanyl-tRNA(Phe) + 6 L-Prolyl-tRNA(Pro) + 28 L-Seryl-tRNA(Ser) + 20 L-Threonyl-tRNA(Thr) + 18 L-Valyl-tRNA(Val) + 16 L-Aspartyl-tRNA(Asp) + 20 L-Glutamyl-tRNA(Glu) → 1162 H+ + 1162 Phosphate + 581 ADP + 581 GDP + 9 tRNA(Tyr) + 33 tRNA(Ala) + 15 tRNA(Arg) + 17 tRNA(Asn) + tRNA(Cys) + 6 tRNA(Gln) + 13 tRNA(Gly) + 3 tRNA(His) + 22 tRNA(Ile) + 25 tRNA(Leu) + 22 tRNA(Lys) + 7 tRNA(Met) + 9 tRNA(Phe) + 6 tRNA(Pro) + 28 tRNA(Ser) + 20 tRNA(Thr) + 18 tRNA(Val) + 16 tRNA(Asp) + 20 tRNA (Glu) + PAS_chr1-4_0465_peptide  (cytoplasm)

15414. r_PAS_chr1-4_0468_peptide_translation
   2010 H2O + 1005 ATP + 1005 GTP + 25 L-Tyrosyl-tRNA(Tyr) + 33 L-Alanyl-tRNA(Ala) + 27 L-Arginyl-tRNA(Arg) + 27 L-Asparaginyl-tRNA(Asn) + 9 L-Cysteinyl-tRNA(Cys) + 18 L-Glutaminyl-tRNA(Gln) + 36 Glycyl-tRNA(Gly) + 12 L-Histidyl-tRNA(His) + 23 L-Isoleucyl-tRNA(Ile) + 38 L-Leucyl-tRNA(Leu) + 27 L-Lysine-tRNA (Lys) + 9 L-Methionyl-tRNA (Met) + 23 L-Phenylalanyl-tRNA(Phe) + 19 L-Prolyl-tRNA(Pro) + 41 L-Seryl-tRNA(Ser) + 28 L-Threonyl-tRNA(Thr) + 5 L-Tryptophanyl-tRNA(Trp) + 41 L-Valyl-tRNA(Val) + 25 L-Aspartyl-tRNA(Asp) + 36 L-Glutamyl-tRNA(Glu) → 2010 H+ + 2010 Phosphate + 1005 ADP + 1005 GDP + 25 tRNA(Tyr) + 33 tRNA(Ala) + 27 tRNA(Arg) + 27 tRNA(Asn) + 9 tRNA(Cys) + 18 tRNA(Gln) + 36 tRNA(Gly) + 12 tRNA(His) + 23 tRNA(Ile) + 38 tRNA(Leu) + 27 tRNA(Lys) + 9 tRNA(Met) + 23 tRNA(Phe) + 19 tRNA(Pro) + 41 tRNA(Ser) + 28 tRNA(Thr) + 5 tRNA(Trp) + 41 tRNA(Val) + 25 tRNA(Asp) + 36 tRNA (Glu) + PAS_chr1-4_0468_peptide  (cytoplasm)

15415. r_PAS_chr1-4_0470_peptide_translation
   2494 H2O + 1247 ATP + 1247 GTP + 35 L-Tyrosyl-tRNA(Tyr) + 22 L-Alanyl-tRNA(Ala) + 18 L-Arginyl-tRNA(Arg) + 31 L-Asparaginyl-tRNA(Asn) + 6 L-Cysteinyl-tRNA(Cys) + 20 L-Glutaminyl-tRNA(Gln) + 21 Glycyl-tRNA(Gly) + 12 L-Histidyl-tRNA(His) + 55 L-Isoleucyl-tRNA(Ile) + 98 L-Leucyl-tRNA(Leu) + 42 L-Lysine-tRNA (Lys) + 13 L-Methionyl-tRNA (Met) + 38 L-Phenylalanyl-tRNA(Phe) + 20 L-Prolyl-tRNA(Pro) + 58 L-Seryl-tRNA(Ser) + 34 L-Threonyl-tRNA(Thr) + 13 L-Tryptophanyl-tRNA(Trp) + 40 L-Valyl-tRNA(Val) + 25 L-Aspartyl-tRNA(Asp) + 22 L-Glutamyl-tRNA(Glu) → 2494 H+ + 2494 Phosphate + 1247 ADP + 1247 GDP + 35 tRNA(Tyr) + 22 tRNA(Ala) + 18 tRNA(Arg) + 31 tRNA(Asn) + 6 tRNA(Cys) + 20 tRNA(Gln) + 21 tRNA(Gly) + 12 tRNA(His) + 55 tRNA(Ile) + 98 tRNA(Leu) + 42 tRNA(Lys) + 13 tRNA(Met) + 38 tRNA(Phe) + 20 tRNA(Pro) + 58 tRNA(Ser) + 34 tRNA(Thr) + 13 tRNA(Trp) + 40 tRNA(Val) + 25 tRNA(Asp) + 22 tRNA (Glu) + PAS_chr1-4_0470_peptide  (cytoplasm)

15416. r_PAS_chr1-4_0475_peptide_translation
   1982 H2O + 991 ATP + 991 GTP + 27 L-Tyrosyl-tRNA(Tyr) + 27 L-Alanyl-tRNA(Ala) + 22 L-Arginyl-tRNA(Arg) + 23 L-Asparaginyl-tRNA(Asn) + 4 L-Cysteinyl-tRNA(Cys) + 19 L-Glutaminyl-tRNA(Gln) + 18 Glycyl-tRNA(Gly) + 8 L-Histidyl-tRNA(His) + 49 L-Isoleucyl-tRNA(Ile) + 55 L-Leucyl-tRNA(Leu) + 18 L-Lysine-tRNA (Lys) + 5 L-Methionyl-tRNA (Met) + 44 L-Phenylalanyl-tRNA(Phe) + 22 L-Prolyl-tRNA(Pro) + 34 L-Seryl-tRNA(Ser) + 38 L-Threonyl-tRNA(Thr) + 12 L-Tryptophanyl-tRNA(Trp) + 33 L-Valyl-tRNA(Val) + 17 L-Aspartyl-tRNA(Asp) + 20 L-Glutamyl-tRNA(Glu) → 1982 H+ + 1982 Phosphate + 991 ADP + 991 GDP + 27 tRNA(Tyr) + 27 tRNA(Ala) + 22 tRNA(Arg) + 23 tRNA(Asn) + 4 tRNA(Cys) + 19 tRNA(Gln) + 18 tRNA(Gly) + 8 tRNA(His) + 49 tRNA(Ile) + 55 tRNA(Leu) + 18 tRNA(Lys) + 5 tRNA(Met) + 44 tRNA(Phe) + 22 tRNA(Pro) + 34 tRNA(Ser) + 38 tRNA(Thr) + 12 tRNA(Trp) + 33 tRNA(Val) + 17 tRNA(Asp) + 20 tRNA (Glu) + PAS_chr1-4_0475_peptide  (cytoplasm)

15417. r_PAS_chr1-4_0479_peptide_translation
   2310 H2O + 1155 ATP + 1155 GTP + 21 L-Tyrosyl-tRNA(Tyr) + 57 L-Alanyl-tRNA(Ala) + 23 L-Arginyl-tRNA(Arg) + 15 L-Asparaginyl-tRNA(Asn) + 10 L-Cysteinyl-tRNA(Cys) + 12 L-Glutaminyl-tRNA(Gln) + 47 Glycyl-tRNA(Gly) + 8 L-Histidyl-tRNA(His) + 42 L-Isoleucyl-tRNA(Ile) + 64 L-Leucyl-tRNA(Leu) + 23 L-Lysine-tRNA (Lys) + 17 L-Methionyl-tRNA (Met) + 38 L-Phenylalanyl-tRNA(Phe) + 23 L-Prolyl-tRNA(Pro) + 48 L-Seryl-tRNA(Ser) + 28 L-Threonyl-tRNA(Thr) + 13 L-Tryptophanyl-tRNA(Trp) + 49 L-Valyl-tRNA(Val) + 16 L-Aspartyl-tRNA(Asp) + 23 L-Glutamyl-tRNA(Glu) → 2310 H+ + 2310 Phosphate + 1155 ADP + 1155 GDP + 21 tRNA(Tyr) + 57 tRNA(Ala) + 23 tRNA(Arg) + 15 tRNA(Asn) + 10 tRNA(Cys) + 12 tRNA(Gln) + 47 tRNA(Gly) + 8 tRNA(His) + 42 tRNA(Ile) + 64 tRNA(Leu) + 23 tRNA(Lys) + 17 tRNA(Met) + 38 tRNA(Phe) + 23 tRNA(Pro) + 48 tRNA(Ser) + 28 tRNA(Thr) + 13 tRNA(Trp) + 49 tRNA(Val) + 16 tRNA(Asp) + 23 tRNA (Glu) + PAS_chr1-4_0479_peptide  (cytoplasm)

15418. r_PAS_chr1-4_0487_peptide_translation
   714 H2O + 357 ATP + 357 GTP + 11 L-Tyrosyl-tRNA(Tyr) + 18 L-Alanyl-tRNA(Ala) + 11 L-Arginyl-tRNA(Arg) + 4 L-Asparaginyl-tRNA(Asn) + L-Cysteinyl-tRNA(Cys) + 7 L-Glutaminyl-tRNA(Gln) + 14 Glycyl-tRNA(Gly) + 5 L-Histidyl-tRNA(His) + 10 L-Isoleucyl-tRNA(Ile) + 23 L-Leucyl-tRNA(Leu) + 6 L-Lysine-tRNA (Lys) + 2 L-Methionyl-tRNA (Met) + 8 L-Phenylalanyl-tRNA(Phe) + 7 L-Prolyl-tRNA(Pro) + 14 L-Seryl-tRNA(Ser) + 12 L-Threonyl-tRNA(Thr) + 2 L-Tryptophanyl-tRNA(Trp) + 14 L-Valyl-tRNA(Val) + 4 L-Aspartyl-tRNA(Asp) + 5 L-Glutamyl-tRNA(Glu) → 714 H+ + 714 Phosphate + 357 ADP + 357 GDP + 11 tRNA(Tyr) + 18 tRNA(Ala) + 11 tRNA(Arg) + 4 tRNA(Asn) + tRNA(Cys) + 7 tRNA(Gln) + 14 tRNA(Gly) + 5 tRNA(His) + 10 tRNA(Ile) + 23 tRNA(Leu) + 6 tRNA(Lys) + 2 tRNA(Met) + 8 tRNA(Phe) + 7 tRNA(Pro) + 14 tRNA(Ser) + 12 tRNA(Thr) + 2 tRNA(Trp) + 14 tRNA(Val) + 4 tRNA(Asp) + 5 tRNA (Glu) + PAS_chr1-4_0487_peptide  (cytoplasm)

15419. r_PAS_chr1-4_0489_peptide_translation
   1582 H2O + 791 ATP + 791 GTP + 14 L-Tyrosyl-tRNA(Tyr) + 37 L-Alanyl-tRNA(Ala) + 14 L-Arginyl-tRNA(Arg) + 17 L-Asparaginyl-tRNA(Asn) + L-Cysteinyl-tRNA(Cys) + 13 L-Glutaminyl-tRNA(Gln) + 31 Glycyl-tRNA(Gly) + 14 L-Histidyl-tRNA(His) + 24 L-Isoleucyl-tRNA(Ile) + 37 L-Leucyl-tRNA(Leu) + 20 L-Lysine-tRNA (Lys) + 5 L-Methionyl-tRNA (Met) + 16 L-Phenylalanyl-tRNA(Phe) + 15 L-Prolyl-tRNA(Pro) + 38 L-Seryl-tRNA(Ser) + 25 L-Threonyl-tRNA(Thr) + 2 L-Tryptophanyl-tRNA(Trp) + 29 L-Valyl-tRNA(Val) + 18 L-Aspartyl-tRNA(Asp) + 25 L-Glutamyl-tRNA(Glu) → 1582 H+ + 1582 Phosphate + 791 ADP + 791 GDP + 14 tRNA(Tyr) + 37 tRNA(Ala) + 14 tRNA(Arg) + 17 tRNA(Asn) + tRNA(Cys) + 13 tRNA(Gln) + 31 tRNA(Gly) + 14 tRNA(His) + 24 tRNA(Ile) + 37 tRNA(Leu) + 20 tRNA(Lys) + 5 tRNA(Met) + 16 tRNA(Phe) + 15 tRNA(Pro) + 38 tRNA(Ser) + 25 tRNA(Thr) + 2 tRNA(Trp) + 29 tRNA(Val) + 18 tRNA(Asp) + 25 tRNA (Glu) + PAS_chr1-4_0489_peptide  (cytoplasm)

15420. r_PAS_chr1-4_0496_peptide_translation
   1982 H2O + 991 ATP + 991 GTP + 17 L-Tyrosyl-tRNA(Tyr) + 26 L-Alanyl-tRNA(Ala) + 20 L-Arginyl-tRNA(Arg) + 32 L-Asparaginyl-tRNA(Asn) + 4 L-Cysteinyl-tRNA(Cys) + 26 L-Glutaminyl-tRNA(Gln) + 31 Glycyl-tRNA(Gly) + 6 L-Histidyl-tRNA(His) + 26 L-Isoleucyl-tRNA(Ile) + 55 L-Leucyl-tRNA(Leu) + 33 L-Lysine-tRNA (Lys) + 6 L-Methionyl-tRNA (Met) + 25 L-Phenylalanyl-tRNA(Phe) + 21 L-Prolyl-tRNA(Pro) + 41 L-Seryl-tRNA(Ser) + 22 L-Threonyl-tRNA(Thr) + 6 L-Tryptophanyl-tRNA(Trp) + 33 L-Valyl-tRNA(Val) + 23 L-Aspartyl-tRNA(Asp) + 42 L-Glutamyl-tRNA(Glu) → 1982 H+ + 1982 Phosphate + 991 ADP + 991 GDP + 17 tRNA(Tyr) + 26 tRNA(Ala) + 20 tRNA(Arg) + 32 tRNA(Asn) + 4 tRNA(Cys) + 26 tRNA(Gln) + 31 tRNA(Gly) + 6 tRNA(His) + 26 tRNA(Ile) + 55 tRNA(Leu) + 33 tRNA(Lys) + 6 tRNA(Met) + 25 tRNA(Phe) + 21 tRNA(Pro) + 41 tRNA(Ser) + 22 tRNA(Thr) + 6 tRNA(Trp) + 33 tRNA(Val) + 23 tRNA(Asp) + 42 tRNA (Glu) + PAS_chr1-4_0496_peptide  (cytoplasm)

15421. r_PAS_chr1-4_0514_peptide_translation
   3050 H2O + 1525 ATP + 1525 GTP + 26 L-Tyrosyl-tRNA(Tyr) + 43 L-Alanyl-tRNA(Ala) + 34 L-Arginyl-tRNA(Arg) + 51 L-Asparaginyl-tRNA(Asn) + 5 L-Cysteinyl-tRNA(Cys) + 46 L-Glutaminyl-tRNA(Gln) + 35 Glycyl-tRNA(Gly) + 14 L-Histidyl-tRNA(His) + 46 L-Isoleucyl-tRNA(Ile) + 68 L-Leucyl-tRNA(Leu) + 65 L-Lysine-tRNA (Lys) + 10 L-Methionyl-tRNA (Met) + 37 L-Phenylalanyl-tRNA(Phe) + 26 L-Prolyl-tRNA(Pro) + 58 L-Seryl-tRNA(Ser) + 39 L-Threonyl-tRNA(Thr) + 15 L-Tryptophanyl-tRNA(Trp) + 40 L-Valyl-tRNA(Val) + 51 L-Aspartyl-tRNA(Asp) + 53 L-Glutamyl-tRNA(Glu) → 3050 H+ + 3050 Phosphate + 1525 ADP + 1525 GDP + 26 tRNA(Tyr) + 43 tRNA(Ala) + 34 tRNA(Arg) + 51 tRNA(Asn) + 5 tRNA(Cys) + 46 tRNA(Gln) + 35 tRNA(Gly) + 14 tRNA(His) + 46 tRNA(Ile) + 68 tRNA(Leu) + 65 tRNA(Lys) + 10 tRNA(Met) + 37 tRNA(Phe) + 26 tRNA(Pro) + 58 tRNA(Ser) + 39 tRNA(Thr) + 15 tRNA(Trp) + 40 tRNA(Val) + 51 tRNA(Asp) + 53 tRNA (Glu) + PAS_chr1-4_0514_peptide  (cytoplasm)

15422. r_PAS_chr1-4_0519_peptide_translation
   2042 H2O + 1021 ATP + 1021 GTP + 19 L-Tyrosyl-tRNA(Tyr) + 35 L-Alanyl-tRNA(Ala) + 26 L-Arginyl-tRNA(Arg) + 39 L-Asparaginyl-tRNA(Asn) + 5 L-Cysteinyl-tRNA(Cys) + 25 L-Glutaminyl-tRNA(Gln) + 10 Glycyl-tRNA(Gly) + 12 L-Histidyl-tRNA(His) + 17 L-Isoleucyl-tRNA(Ile) + 37 L-Leucyl-tRNA(Leu) + 46 L-Lysine-tRNA (Lys) + 9 L-Methionyl-tRNA (Met) + 18 L-Phenylalanyl-tRNA(Phe) + 21 L-Prolyl-tRNA(Pro) + 44 L-Seryl-tRNA(Ser) + 23 L-Threonyl-tRNA(Thr) + 5 L-Tryptophanyl-tRNA(Trp) + 15 L-Valyl-tRNA(Val) + 39 L-Aspartyl-tRNA(Asp) + 65 L-Glutamyl-tRNA(Glu) → 2042 H+ + 2042 Phosphate + 1021 ADP + 1021 GDP + 19 tRNA(Tyr) + 35 tRNA(Ala) + 26 tRNA(Arg) + 39 tRNA(Asn) + 5 tRNA(Cys) + 25 tRNA(Gln) + 10 tRNA(Gly) + 12 tRNA(His) + 17 tRNA(Ile) + 37 tRNA(Leu) + 46 tRNA(Lys) + 9 tRNA(Met) + 18 tRNA(Phe) + 21 tRNA(Pro) + 44 tRNA(Ser) + 23 tRNA(Thr) + 5 tRNA(Trp) + 15 tRNA(Val) + 39 tRNA(Asp) + 65 tRNA (Glu) + PAS_chr1-4_0519_peptide  (cytoplasm)

15423. r_PAS_chr1-4_0524_peptide_translation
   1910 H2O + 955 ATP + 955 GTP + 16 L-Tyrosyl-tRNA(Tyr) + 26 L-Alanyl-tRNA(Ala) + 12 L-Arginyl-tRNA(Arg) + 25 L-Asparaginyl-tRNA(Asn) + 9 L-Cysteinyl-tRNA(Cys) + 18 L-Glutaminyl-tRNA(Gln) + 31 Glycyl-tRNA(Gly) + 17 L-Histidyl-tRNA(His) + 31 L-Isoleucyl-tRNA(Ile) + 47 L-Leucyl-tRNA(Leu) + 32 L-Lysine-tRNA (Lys) + 7 L-Methionyl-tRNA (Met) + 23 L-Phenylalanyl-tRNA(Phe) + 16 L-Prolyl-tRNA(Pro) + 36 L-Seryl-tRNA(Ser) + 35 L-Threonyl-tRNA(Thr) + 6 L-Tryptophanyl-tRNA(Trp) + 29 L-Valyl-tRNA(Val) + 28 L-Aspartyl-tRNA(Asp) + 33 L-Glutamyl-tRNA(Glu) → 1910 H+ + 1910 Phosphate + 955 ADP + 955 GDP + 16 tRNA(Tyr) + 26 tRNA(Ala) + 12 tRNA(Arg) + 25 tRNA(Asn) + 9 tRNA(Cys) + 18 tRNA(Gln) + 31 tRNA(Gly) + 17 tRNA(His) + 31 tRNA(Ile) + 47 tRNA(Leu) + 32 tRNA(Lys) + 7 tRNA(Met) + 23 tRNA(Phe) + 16 tRNA(Pro) + 36 tRNA(Ser) + 35 tRNA(Thr) + 6 tRNA(Trp) + 29 tRNA(Val) + 28 tRNA(Asp) + 33 tRNA (Glu) + PAS_chr1-4_0524_peptide  (cytoplasm)

15424. r_PAS_chr1-4_0534_peptide_translation
   3526 H2O + 1763 ATP + 1763 GTP + 26 L-Tyrosyl-tRNA(Tyr) + 48 L-Alanyl-tRNA(Ala) + 32 L-Arginyl-tRNA(Arg) + 38 L-Asparaginyl-tRNA(Asn) + 11 L-Cysteinyl-tRNA(Cys) + 24 L-Glutaminyl-tRNA(Gln) + 58 Glycyl-tRNA(Gly) + 19 L-Histidyl-tRNA(His) + 55 L-Isoleucyl-tRNA(Ile) + 76 L-Leucyl-tRNA(Leu) + 76 L-Lysine-tRNA (Lys) + 26 L-Methionyl-tRNA (Met) + 34 L-Phenylalanyl-tRNA(Phe) + 49 L-Prolyl-tRNA(Pro) + 59 L-Seryl-tRNA(Ser) + 49 L-Threonyl-tRNA(Thr) + 20 L-Tryptophanyl-tRNA(Trp) + 63 L-Valyl-tRNA(Val) + 61 L-Aspartyl-tRNA(Asp) + 57 L-Glutamyl-tRNA(Glu) → 3526 H+ + 3526 Phosphate + 1763 ADP + 1763 GDP + 26 tRNA(Tyr) + 48 tRNA(Ala) + 32 tRNA(Arg) + 38 tRNA(Asn) + 11 tRNA(Cys) + 24 tRNA(Gln) + 58 tRNA(Gly) + 19 tRNA(His) + 55 tRNA(Ile) + 76 tRNA(Leu) + 76 tRNA(Lys) + 26 tRNA(Met) + 34 tRNA(Phe) + 49 tRNA(Pro) + 59 tRNA(Ser) + 49 tRNA(Thr) + 20 tRNA(Trp) + 63 tRNA(Val) + 61 tRNA(Asp) + 57 tRNA (Glu) + PAS_chr1-4_0534_peptide  (cytoplasm)

15425. r_PAS_chr1-4_0538_peptide_translation
   2818 H2O + 1409 ATP + 1409 GTP + 28 L-Tyrosyl-tRNA(Tyr) + 62 L-Alanyl-tRNA(Ala) + 31 L-Arginyl-tRNA(Arg) + 33 L-Asparaginyl-tRNA(Asn) + 9 L-Cysteinyl-tRNA(Cys) + 35 L-Glutaminyl-tRNA(Gln) + 48 Glycyl-tRNA(Gly) + 13 L-Histidyl-tRNA(His) + 48 L-Isoleucyl-tRNA(Ile) + 71 L-Leucyl-tRNA(Leu) + 51 L-Lysine-tRNA (Lys) + 14 L-Methionyl-tRNA (Met) + 32 L-Phenylalanyl-tRNA(Phe) + 15 L-Prolyl-tRNA(Pro) + 53 L-Seryl-tRNA(Ser) + 35 L-Threonyl-tRNA(Thr) + 8 L-Tryptophanyl-tRNA(Trp) + 40 L-Valyl-tRNA(Val) + 41 L-Aspartyl-tRNA(Asp) + 37 L-Glutamyl-tRNA(Glu) → 2818 H+ + 2818 Phosphate + 1409 ADP + 1409 GDP + 28 tRNA(Tyr) + 62 tRNA(Ala) + 31 tRNA(Arg) + 33 tRNA(Asn) + 9 tRNA(Cys) + 35 tRNA(Gln) + 48 tRNA(Gly) + 13 tRNA(His) + 48 tRNA(Ile) + 71 tRNA(Leu) + 51 tRNA(Lys) + 14 tRNA(Met) + 32 tRNA(Phe) + 15 tRNA(Pro) + 53 tRNA(Ser) + 35 tRNA(Thr) + 8 tRNA(Trp) + 40 tRNA(Val) + 41 tRNA(Asp) + 37 tRNA (Glu) + PAS_chr1-4_0538_peptide  (cytoplasm)

15426. r_PAS_chr1-4_0545_peptide_translation
   1650 H2O + 825 ATP + 825 GTP + 16 L-Tyrosyl-tRNA(Tyr) + 31 L-Alanyl-tRNA(Ala) + 19 L-Arginyl-tRNA(Arg) + 26 L-Asparaginyl-tRNA(Asn) + 6 L-Cysteinyl-tRNA(Cys) + 18 L-Glutaminyl-tRNA(Gln) + 24 Glycyl-tRNA(Gly) + 4 L-Histidyl-tRNA(His) + 37 L-Isoleucyl-tRNA(Ile) + 35 L-Leucyl-tRNA(Leu) + 23 L-Lysine-tRNA (Lys) + 5 L-Methionyl-tRNA (Met) + 15 L-Phenylalanyl-tRNA(Phe) + 16 L-Prolyl-tRNA(Pro) + 31 L-Seryl-tRNA(Ser) + 27 L-Threonyl-tRNA(Thr) + 3 L-Tryptophanyl-tRNA(Trp) + 29 L-Valyl-tRNA(Val) + 33 L-Aspartyl-tRNA(Asp) + 14 L-Glutamyl-tRNA(Glu) → 1650 H+ + 1650 Phosphate + 825 ADP + 825 GDP + 16 tRNA(Tyr) + 31 tRNA(Ala) + 19 tRNA(Arg) + 26 tRNA(Asn) + 6 tRNA(Cys) + 18 tRNA(Gln) + 24 tRNA(Gly) + 4 tRNA(His) + 37 tRNA(Ile) + 35 tRNA(Leu) + 23 tRNA(Lys) + 5 tRNA(Met) + 15 tRNA(Phe) + 16 tRNA(Pro) + 31 tRNA(Ser) + 27 tRNA(Thr) + 3 tRNA(Trp) + 29 tRNA(Val) + 33 tRNA(Asp) + 14 tRNA (Glu) + PAS_chr1-4_0545_peptide  (cytoplasm)

15427. r_PAS_chr1-4_0551_peptide_translation
   5398 H2O + 2699 ATP + 2699 GTP + 33 L-Tyrosyl-tRNA(Tyr) + 98 L-Alanyl-tRNA(Ala) + 61 L-Arginyl-tRNA(Arg) + 67 L-Asparaginyl-tRNA(Asn) + 15 L-Cysteinyl-tRNA(Cys) + 53 L-Glutaminyl-tRNA(Gln) + 111 Glycyl-tRNA(Gly) + 21 L-Histidyl-tRNA(His) + 82 L-Isoleucyl-tRNA(Ile) + 132 L-Leucyl-tRNA(Leu) + 62 L-Lysine-tRNA (Lys) + 29 L-Methionyl-tRNA (Met) + 55 L-Phenylalanyl-tRNA(Phe) + 63 L-Prolyl-tRNA(Pro) + 126 L-Seryl-tRNA(Ser) + 62 L-Threonyl-tRNA(Thr) + 16 L-Tryptophanyl-tRNA(Trp) + 92 L-Valyl-tRNA(Val) + 85 L-Aspartyl-tRNA(Asp) + 86 L-Glutamyl-tRNA(Glu) → 5398 H+ + 5398 Phosphate + 2699 ADP + 2699 GDP + 33 tRNA(Tyr) + 98 tRNA(Ala) + 61 tRNA(Arg) + 67 tRNA(Asn) + 15 tRNA(Cys) + 53 tRNA(Gln) + 111 tRNA(Gly) + 21 tRNA(His) + 82 tRNA(Ile) + 132 tRNA(Leu) + 62 tRNA(Lys) + 29 tRNA(Met) + 55 tRNA(Phe) + 63 tRNA(Pro) + 126 tRNA(Ser) + 62 tRNA(Thr) + 16 tRNA(Trp) + 92 tRNA(Val) + 85 tRNA(Asp) + 86 tRNA (Glu) + PAS_chr1-4_0551_peptide  (cytoplasm)

15428. r_PAS_chr1-4_0558_peptide_translation
   1782 H2O + 891 ATP + 891 GTP + 19 L-Tyrosyl-tRNA(Tyr) + 19 L-Alanyl-tRNA(Ala) + 28 L-Arginyl-tRNA(Arg) + 20 L-Asparaginyl-tRNA(Asn) + 5 L-Cysteinyl-tRNA(Cys) + 15 L-Glutaminyl-tRNA(Gln) + 22 Glycyl-tRNA(Gly) + 12 L-Histidyl-tRNA(His) + 25 L-Isoleucyl-tRNA(Ile) + 35 L-Leucyl-tRNA(Leu) + 22 L-Lysine-tRNA (Lys) + 8 L-Methionyl-tRNA (Met) + 23 L-Phenylalanyl-tRNA(Phe) + 22 L-Prolyl-tRNA(Pro) + 34 L-Seryl-tRNA(Ser) + 34 L-Threonyl-tRNA(Thr) + 10 L-Tryptophanyl-tRNA(Trp) + 31 L-Valyl-tRNA(Val) + 29 L-Aspartyl-tRNA(Asp) + 32 L-Glutamyl-tRNA(Glu) → 1782 H+ + 1782 Phosphate + 891 ADP + 891 GDP + 19 tRNA(Tyr) + 19 tRNA(Ala) + 28 tRNA(Arg) + 20 tRNA(Asn) + 5 tRNA(Cys) + 15 tRNA(Gln) + 22 tRNA(Gly) + 12 tRNA(His) + 25 tRNA(Ile) + 35 tRNA(Leu) + 22 tRNA(Lys) + 8 tRNA(Met) + 23 tRNA(Phe) + 22 tRNA(Pro) + 34 tRNA(Ser) + 34 tRNA(Thr) + 10 tRNA(Trp) + 31 tRNA(Val) + 29 tRNA(Asp) + 32 tRNA (Glu) + PAS_chr1-4_0558_peptide  (cytoplasm)

15429. r_PAS_chr1-4_0561_peptide_translation
   1990 H2O + 995 ATP + 995 GTP + 19 L-Tyrosyl-tRNA(Tyr) + 36 L-Alanyl-tRNA(Ala) + 20 L-Arginyl-tRNA(Arg) + 18 L-Asparaginyl-tRNA(Asn) + 6 L-Cysteinyl-tRNA(Cys) + 22 L-Glutaminyl-tRNA(Gln) + 38 Glycyl-tRNA(Gly) + 9 L-Histidyl-tRNA(His) + 34 L-Isoleucyl-tRNA(Ile) + 53 L-Leucyl-tRNA(Leu) + 36 L-Lysine-tRNA (Lys) + 10 L-Methionyl-tRNA (Met) + 21 L-Phenylalanyl-tRNA(Phe) + 27 L-Prolyl-tRNA(Pro) + 24 L-Seryl-tRNA(Ser) + 26 L-Threonyl-tRNA(Thr) + 3 L-Tryptophanyl-tRNA(Trp) + 28 L-Valyl-tRNA(Val) + 28 L-Aspartyl-tRNA(Asp) + 39 L-Glutamyl-tRNA(Glu) → 1990 H+ + 1990 Phosphate + 995 ADP + 995 GDP + 19 tRNA(Tyr) + 36 tRNA(Ala) + 20 tRNA(Arg) + 18 tRNA(Asn) + 6 tRNA(Cys) + 22 tRNA(Gln) + 38 tRNA(Gly) + 9 tRNA(His) + 34 tRNA(Ile) + 53 tRNA(Leu) + 36 tRNA(Lys) + 10 tRNA(Met) + 21 tRNA(Phe) + 27 tRNA(Pro) + 24 tRNA(Ser) + 26 tRNA(Thr) + 3 tRNA(Trp) + 28 tRNA(Val) + 28 tRNA(Asp) + 39 tRNA (Glu) + PAS_chr1-4_0561_peptide  (cytoplasm)

15430. r_PAS_chr1-4_0566_peptide_translation
   1530 H2O + 765 ATP + 765 GTP + 17 L-Tyrosyl-tRNA(Tyr) + 15 L-Alanyl-tRNA(Ala) + 8 L-Arginyl-tRNA(Arg) + 24 L-Asparaginyl-tRNA(Asn) + 7 L-Cysteinyl-tRNA(Cys) + 14 L-Glutaminyl-tRNA(Gln) + 21 Glycyl-tRNA(Gly) + 18 L-Histidyl-tRNA(His) + 29 L-Isoleucyl-tRNA(Ile) + 42 L-Leucyl-tRNA(Leu) + 22 L-Lysine-tRNA (Lys) + 10 L-Methionyl-tRNA (Met) + 22 L-Phenylalanyl-tRNA(Phe) + 18 L-Prolyl-tRNA(Pro) + 33 L-Seryl-tRNA(Ser) + 20 L-Threonyl-tRNA(Thr) + 3 L-Tryptophanyl-tRNA(Trp) + 21 L-Valyl-tRNA(Val) + 17 L-Aspartyl-tRNA(Asp) + 21 L-Glutamyl-tRNA(Glu) → 1530 H+ + 1530 Phosphate + 765 ADP + 765 GDP + 17 tRNA(Tyr) + 15 tRNA(Ala) + 8 tRNA(Arg) + 24 tRNA(Asn) + 7 tRNA(Cys) + 14 tRNA(Gln) + 21 tRNA(Gly) + 18 tRNA(His) + 29 tRNA(Ile) + 42 tRNA(Leu) + 22 tRNA(Lys) + 10 tRNA(Met) + 22 tRNA(Phe) + 18 tRNA(Pro) + 33 tRNA(Ser) + 20 tRNA(Thr) + 3 tRNA(Trp) + 21 tRNA(Val) + 17 tRNA(Asp) + 21 tRNA (Glu) + PAS_chr1-4_0566_peptide  (cytoplasm)

15431. r_PAS_chr1-4_0570_peptide_translation
   2154 H2O + 1077 ATP + 1077 GTP + 25 L-Tyrosyl-tRNA(Tyr) + 32 L-Alanyl-tRNA(Ala) + 18 L-Arginyl-tRNA(Arg) + 16 L-Asparaginyl-tRNA(Asn) + 9 L-Cysteinyl-tRNA(Cys) + 13 L-Glutaminyl-tRNA(Gln) + 54 Glycyl-tRNA(Gly) + 3 L-Histidyl-tRNA(His) + 47 L-Isoleucyl-tRNA(Ile) + 42 L-Leucyl-tRNA(Leu) + 27 L-Lysine-tRNA (Lys) + 19 L-Methionyl-tRNA (Met) + 45 L-Phenylalanyl-tRNA(Phe) + 17 L-Prolyl-tRNA(Pro) + 42 L-Seryl-tRNA(Ser) + 31 L-Threonyl-tRNA(Thr) + 9 L-Tryptophanyl-tRNA(Trp) + 44 L-Valyl-tRNA(Val) + 24 L-Aspartyl-tRNA(Asp) + 21 L-Glutamyl-tRNA(Glu) → 2154 H+ + 2154 Phosphate + 1077 ADP + 1077 GDP + 25 tRNA(Tyr) + 32 tRNA(Ala) + 18 tRNA(Arg) + 16 tRNA(Asn) + 9 tRNA(Cys) + 13 tRNA(Gln) + 54 tRNA(Gly) + 3 tRNA(His) + 47 tRNA(Ile) + 42 tRNA(Leu) + 27 tRNA(Lys) + 19 tRNA(Met) + 45 tRNA(Phe) + 17 tRNA(Pro) + 42 tRNA(Ser) + 31 tRNA(Thr) + 9 tRNA(Trp) + 44 tRNA(Val) + 24 tRNA(Asp) + 21 tRNA (Glu) + PAS_chr1-4_0570_peptide  (cytoplasm)

15432. r_PAS_chr1-4_0575_peptide_translation
   366 H2O + 183 ATP + 183 GTP + 2 L-Tyrosyl-tRNA(Tyr) + 8 L-Alanyl-tRNA(Ala) + 4 L-Arginyl-tRNA(Arg) + 2 L-Asparaginyl-tRNA(Asn) + 3 L-Glutaminyl-tRNA(Gln) + 4 Glycyl-tRNA(Gly) + L-Histidyl-tRNA(His) + 6 L-Isoleucyl-tRNA(Ile) + 9 L-Leucyl-tRNA(Leu) + 9 L-Lysine-tRNA (Lys) + 2 L-Methionyl-tRNA (Met) + 6 L-Phenylalanyl-tRNA(Phe) + 7 L-Prolyl-tRNA(Pro) + 8 L-Seryl-tRNA(Ser) + 7 L-Threonyl-tRNA(Thr) + 6 L-Valyl-tRNA(Val) + L-Aspartyl-tRNA(Asp) + 6 L-Glutamyl-tRNA(Glu) → 366 H+ + 366 Phosphate + 183 ADP + 183 GDP + 2 tRNA(Tyr) + 8 tRNA(Ala) + 4 tRNA(Arg) + 2 tRNA(Asn) + 3 tRNA(Gln) + 4 tRNA(Gly) + tRNA(His) + 6 tRNA(Ile) + 9 tRNA(Leu) + 9 tRNA(Lys) + 2 tRNA(Met) + 6 tRNA(Phe) + 7 tRNA(Pro) + 8 tRNA(Ser) + 7 tRNA(Thr) + 6 tRNA(Val) + tRNA(Asp) + 6 tRNA (Glu) + PAS_chr1-4_0575_peptide  (cytoplasm)

15433. r_PAS_chr1-4_0579_peptide_translation
   1762 H2O + 881 ATP + 881 GTP + 19 L-Tyrosyl-tRNA(Tyr) + 20 L-Alanyl-tRNA(Ala) + 25 L-Arginyl-tRNA(Arg) + 18 L-Asparaginyl-tRNA(Asn) + 5 L-Cysteinyl-tRNA(Cys) + 11 L-Glutaminyl-tRNA(Gln) + 38 Glycyl-tRNA(Gly) + 10 L-Histidyl-tRNA(His) + 24 L-Isoleucyl-tRNA(Ile) + 46 L-Leucyl-tRNA(Leu) + 20 L-Lysine-tRNA (Lys) + 8 L-Methionyl-tRNA (Met) + 18 L-Phenylalanyl-tRNA(Phe) + 20 L-Prolyl-tRNA(Pro) + 30 L-Seryl-tRNA(Ser) + 33 L-Threonyl-tRNA(Thr) + 6 L-Tryptophanyl-tRNA(Trp) + 29 L-Valyl-tRNA(Val) + 33 L-Aspartyl-tRNA(Asp) + 27 L-Glutamyl-tRNA(Glu) → 1762 H+ + 1762 Phosphate + 881 ADP + 881 GDP + 19 tRNA(Tyr) + 20 tRNA(Ala) + 25 tRNA(Arg) + 18 tRNA(Asn) + 5 tRNA(Cys) + 11 tRNA(Gln) + 38 tRNA(Gly) + 10 tRNA(His) + 24 tRNA(Ile) + 46 tRNA(Leu) + 20 tRNA(Lys) + 8 tRNA(Met) + 18 tRNA(Phe) + 20 tRNA(Pro) + 30 tRNA(Ser) + 33 tRNA(Thr) + 6 tRNA(Trp) + 29 tRNA(Val) + 33 tRNA(Asp) + 27 tRNA (Glu) + PAS_chr1-4_0579_peptide  (cytoplasm)

15434. r_PAS_chr1-4_0593_peptide_translation
   1466 H2O + 733 ATP + 733 GTP + 12 L-Tyrosyl-tRNA(Tyr) + 37 L-Alanyl-tRNA(Ala) + 13 L-Arginyl-tRNA(Arg) + 13 L-Asparaginyl-tRNA(Asn) + 5 L-Cysteinyl-tRNA(Cys) + 9 L-Glutaminyl-tRNA(Gln) + 25 Glycyl-tRNA(Gly) + 4 L-Histidyl-tRNA(His) + 23 L-Isoleucyl-tRNA(Ile) + 31 L-Leucyl-tRNA(Leu) + 22 L-Lysine-tRNA (Lys) + 9 L-Methionyl-tRNA (Met) + 17 L-Phenylalanyl-tRNA(Phe) + 24 L-Prolyl-tRNA(Pro) + 29 L-Seryl-tRNA(Ser) + 19 L-Threonyl-tRNA(Thr) + L-Tryptophanyl-tRNA(Trp) + 27 L-Valyl-tRNA(Val) + 16 L-Aspartyl-tRNA(Asp) + 30 L-Glutamyl-tRNA(Glu) → 1466 H+ + 1466 Phosphate + 733 ADP + 733 GDP + 12 tRNA(Tyr) + 37 tRNA(Ala) + 13 tRNA(Arg) + 13 tRNA(Asn) + 5 tRNA(Cys) + 9 tRNA(Gln) + 25 tRNA(Gly) + 4 tRNA(His) + 23 tRNA(Ile) + 31 tRNA(Leu) + 22 tRNA(Lys) + 9 tRNA(Met) + 17 tRNA(Phe) + 24 tRNA(Pro) + 29 tRNA(Ser) + 19 tRNA(Thr) + tRNA(Trp) + 27 tRNA(Val) + 16 tRNA(Asp) + 30 tRNA (Glu) + PAS_chr1-4_0593_peptide  (cytoplasm)

15435. r_PAS_chr1-4_0598_peptide_translation
   2886 H2O + 1443 ATP + 1443 GTP + 24 L-Tyrosyl-tRNA(Tyr) + 43 L-Alanyl-tRNA(Ala) + 32 L-Arginyl-tRNA(Arg) + 38 L-Asparaginyl-tRNA(Asn) + 4 L-Cysteinyl-tRNA(Cys) + 18 L-Glutaminyl-tRNA(Gln) + 41 Glycyl-tRNA(Gly) + 14 L-Histidyl-tRNA(His) + 55 L-Isoleucyl-tRNA(Ile) + 55 L-Leucyl-tRNA(Leu) + 72 L-Lysine-tRNA (Lys) + 15 L-Methionyl-tRNA (Met) + 36 L-Phenylalanyl-tRNA(Phe) + 25 L-Prolyl-tRNA(Pro) + 35 L-Seryl-tRNA(Ser) + 40 L-Threonyl-tRNA(Thr) + 12 L-Tryptophanyl-tRNA(Trp) + 53 L-Valyl-tRNA(Val) + 60 L-Aspartyl-tRNA(Asp) + 49 L-Glutamyl-tRNA(Glu) → 2886 H+ + 2886 Phosphate + 1443 ADP + 1443 GDP + 24 tRNA(Tyr) + 43 tRNA(Ala) + 32 tRNA(Arg) + 38 tRNA(Asn) + 4 tRNA(Cys) + 18 tRNA(Gln) + 41 tRNA(Gly) + 14 tRNA(His) + 55 tRNA(Ile) + 55 tRNA(Leu) + 72 tRNA(Lys) + 15 tRNA(Met) + 36 tRNA(Phe) + 25 tRNA(Pro) + 35 tRNA(Ser) + 40 tRNA(Thr) + 12 tRNA(Trp) + 53 tRNA(Val) + 60 tRNA(Asp) + 49 tRNA (Glu) + PAS_chr1-4_0598_peptide  (cytoplasm)

15436. r_PAS_chr1-4_0601_peptide_translation
   2250 H2O + 1125 ATP + 1125 GTP + 25 L-Tyrosyl-tRNA(Tyr) + 48 L-Alanyl-tRNA(Ala) + 18 L-Arginyl-tRNA(Arg) + 26 L-Asparaginyl-tRNA(Asn) + 3 L-Cysteinyl-tRNA(Cys) + 11 L-Glutaminyl-tRNA(Gln) + 41 Glycyl-tRNA(Gly) + 5 L-Histidyl-tRNA(His) + 55 L-Isoleucyl-tRNA(Ile) + 47 L-Leucyl-tRNA(Leu) + 20 L-Lysine-tRNA (Lys) + 13 L-Methionyl-tRNA (Met) + 39 L-Phenylalanyl-tRNA(Phe) + 24 L-Prolyl-tRNA(Pro) + 39 L-Seryl-tRNA(Ser) + 39 L-Threonyl-tRNA(Thr) + 24 L-Tryptophanyl-tRNA(Trp) + 41 L-Valyl-tRNA(Val) + 19 L-Aspartyl-tRNA(Asp) + 25 L-Glutamyl-tRNA(Glu) → 2250 H+ + 2250 Phosphate + 1125 ADP + 1125 GDP + 25 tRNA(Tyr) + 48 tRNA(Ala) + 18 tRNA(Arg) + 26 tRNA(Asn) + 3 tRNA(Cys) + 11 tRNA(Gln) + 41 tRNA(Gly) + 5 tRNA(His) + 55 tRNA(Ile) + 47 tRNA(Leu) + 20 tRNA(Lys) + 13 tRNA(Met) + 39 tRNA(Phe) + 24 tRNA(Pro) + 39 tRNA(Ser) + 39 tRNA(Thr) + 24 tRNA(Trp) + 41 tRNA(Val) + 19 tRNA(Asp) + 25 tRNA (Glu) + PAS_chr1-4_0601_peptide  (cytoplasm)

15437. r_PAS_chr1-4_0604_peptide_translation
   1402 H2O + 701 ATP + 701 GTP + 11 L-Tyrosyl-tRNA(Tyr) + 36 L-Alanyl-tRNA(Ala) + 11 L-Arginyl-tRNA(Arg) + 15 L-Asparaginyl-tRNA(Asn) + L-Cysteinyl-tRNA(Cys) + 14 L-Glutaminyl-tRNA(Gln) + 28 Glycyl-tRNA(Gly) + 8 L-Histidyl-tRNA(His) + 17 L-Isoleucyl-tRNA(Ile) + 30 L-Leucyl-tRNA(Leu) + 25 L-Lysine-tRNA (Lys) + 4 L-Methionyl-tRNA (Met) + 17 L-Phenylalanyl-tRNA(Phe) + 16 L-Prolyl-tRNA(Pro) + 16 L-Seryl-tRNA(Ser) + 24 L-Threonyl-tRNA(Thr) + 5 L-Tryptophanyl-tRNA(Trp) + 36 L-Valyl-tRNA(Val) + 22 L-Aspartyl-tRNA(Asp) + 14 L-Glutamyl-tRNA(Glu) → 1402 H+ + 1402 Phosphate + 701 ADP + 701 GDP + 11 tRNA(Tyr) + 36 tRNA(Ala) + 11 tRNA(Arg) + 15 tRNA(Asn) + tRNA(Cys) + 14 tRNA(Gln) + 28 tRNA(Gly) + 8 tRNA(His) + 17 tRNA(Ile) + 30 tRNA(Leu) + 25 tRNA(Lys) + 4 tRNA(Met) + 17 tRNA(Phe) + 16 tRNA(Pro) + 16 tRNA(Ser) + 24 tRNA(Thr) + 5 tRNA(Trp) + 36 tRNA(Val) + 22 tRNA(Asp) + 14 tRNA (Glu) + PAS_chr1-4_0604_peptide  (cytoplasm)